One subsystem of Path2Models BMID000000142258, a genome-scale metabolic model of Thermoanaerobacterium thermosaccharolyticum M0795: 2 reactions and 3 genes.
The model assigns no subsystems; reactions are grouped by the KEGG pathway of their KEGG reaction, so a group may be only a fragment of its pathway. Arrows are two-way because the pipeline did not curate directions.

- 2-oxoglutarate + L-tyrosine zwitterion <=> 3-(4-hydroxyphenyl)pyruvate + L-glutamate in the intracellular. L-tyrosine:2-oxoglutarate aminotransferase (EC 2.6.1.1, 2.6.1.5, 2.6.1.57, 2.6.1.9), encoded by Thethe_01345 or Thethe_00558. KEGG R00734.
- prephenate + NAD(+) <=> NADH(2-) + CO(2) + 3-(4-hydroxyphenyl)pyruvate in the intracellular. Prephenate:NAD+ oxidoreductase(decarboxylating) (EC 1.3.1.12, 1.3.1.43, 1.3.1.52), encoded by Thethe_01631. KEGG R01728.

Genes: Thethe_01345, Thethe_00558, Thethe_01631

Subsystem: Novobiocin biosynthesis